A KEGG organism pathway
Organism: Yersinia enterocolitica subsp. palearctica Y11 (serotype:0:3) (Prokaryotes > Bacteria > Enterobacteria > Yersinia)
The steps and any description are KEGG's general ones. This genome's genes are matched to them by orthology.

Reaction sequence 1
1) D-Fructose 6-phosphate => D-Glucosamine 6-phosphate. L-Glutamine + D-Fructose 6-phosphate <=> L-Glutamate + D-Glucosamine 6-phosphate (R00768, EC 2.6.1.16). Catalysed by glutamine---fructose-6-phosphate transaminase (isomerizing): Y11_29781.
2) D-Glucosamine 6-phosphate <=> alpha-D-Glucosamine 1-phosphate. alpha-D-Glucosamine 1-phosphate <=> D-Glucosamine 6-phosphate (R02060, EC 5.4.2.10). Catalysed by phosphoglucosamine mutase: Y11_36671.
3) alpha-D-Glucosamine 1-phosphate => N-Acetyl-alpha-D-glucosamine 1-phosphate. Acetyl-CoA + alpha-D-Glucosamine 1-phosphate <=> CoA + N-Acetyl-alpha-D-glucosamine 1-phosphate (R05332, EC 2.3.1.157). Catalysed by bifunctional UDP-N-acetylglucosamine pyrophosphorylase / glucosamine-1-phosphate N-acetyltransferase: Y11_29771.
4) N-Acetyl-alpha-D-glucosamine 1-phosphate => UDP-N-acetyl-alpha-D-glucosamine. UTP + N-Acetyl-alpha-D-glucosamine 1-phosphate <=> Diphosphate + UDP-N-acetyl-alpha-D-glucosamine (R00416, EC 2.7.7.23). Catalysed by bifunctional UDP-N-acetylglucosamine pyrophosphorylase / glucosamine-1-phosphate N-acetyltransferase: Y11_29771.
5) UDP-N-acetyl-alpha-D-glucosamine => UDP-N-acetyl-3-(1-carboxyvinyl)-D-glucosamine. Phosphoenolpyruvate + UDP-N-acetyl-alpha-D-glucosamine <=> UDP-N-acetyl-3-(1-carboxyvinyl)-D-glucosamine + Orthophosphate (R00660, EC 2.5.1.7). Catalysed by UDP-N-acetylglucosamine 1-carboxyvinyltransferase: Y11_26371.
6) UDP-N-acetyl-3-(1-carboxyvinyl)-D-glucosamine => UDP-N-acetylmuramate. UDP-N-acetylmuramate + NAD+ <=> UDP-N-acetyl-3-(1-carboxyvinyl)-D-glucosamine + NADH + H+ (R03191, EC 1.3.1.98). Catalysed by UDP-N-acetylmuramate dehydrogenase: Y11_34821. Alternatively: UDP-N-acetylmuramate + NADP+ <=> UDP-N-acetyl-3-(1-carboxyvinyl)-D-glucosamine + NADPH + H+ (R03192, EC 1.3.1.98). Catalysed by UDP-N-acetylmuramate dehydrogenase: Y11_34821.

Reaction sequence 2
1) alpha-D-Glucose => alpha-D-Glucose 6-phosphate. ATP + alpha-D-Glucose <=> ADP + alpha-D-Glucose 6-phosphate (R01786, EC 2.7.1.2). Catalysed by glucokinase: Y11_00921.
2) alpha-D-Glucose 6-phosphate <=> D-Glucose 1-phosphate. D-Glucose 1-phosphate <=> alpha-D-Glucose 6-phosphate (R00959, EC 5.4.2.2). Catalysed by phosphoglucomutase: Y11_18871.
3) D-Glucose 1-phosphate <=> UDP-glucose. UTP + D-Glucose 1-phosphate <=> Diphosphate + UDP-glucose (R00289, EC 2.7.7.9). Catalysed by UTP--glucose-1-phosphate uridylyltransferase: Y11_16621, Y11_16631.

Reaction sequence 3
1) alpha-D-Galactose => alpha-D-Galactose 1-phosphate. ATP + alpha-D-Galactose <=> ADP + alpha-D-Galactose 1-phosphate (R01092, EC 2.7.1.6). Catalysed by galactokinase: Y11_18331.
2) alpha-D-Galactose 1-phosphate <=> UDP-alpha-D-galactose. UDP-glucose + alpha-D-Galactose 1-phosphate <=> D-Glucose 1-phosphate + UDP-alpha-D-galactose (R00955, EC 2.7.7.12). Catalysed by UDPglucose--hexose-1-phosphate uridylyltransferase: Y11_18321.

Further reactions
1,6-Anhydro-N-acetyl-beta-muramate => N-Acetylmuramic acid 6-phosphate. ATP + 1,6-Anhydro-N-acetyl-beta-muramate + H2O <=> ADP + N-Acetylmuramic acid 6-phosphate (R12755, EC 2.7.1.170). Catalysed by anhydro-N-acetylmuramic acid kinase: Y11_08471.
UDP-glucose => UDP-glucuronate. UDP-glucose + H2O + 2 NAD+ <=> UDP-glucuronate + 2 NADH + 2 H+ (R00286, EC 1.1.1.22). Catalysed by UDPglucose 6-dehydrogenase: Y11_11051.
N-Acetyl-D-glucosamine => N-Acetyl-D-glucosamine 6-phosphate. ATP + N-Acetyl-D-glucosamine <=> ADP + N-Acetyl-D-glucosamine 6-phosphate (R01201, EC 2.7.1.59). Catalysed by N-acetylglucosamine kinase: Y11_05561.
D-Fructose 6-phosphate <=> D-Mannose 6-phosphate. D-Mannose 6-phosphate <=> D-Fructose 6-phosphate (R00772, EC 5.3.1.8). Catalysed by mannose-6-phosphate isomerase: Y11_09971, Y11_30801.
UDP-glucose <=> UDP-alpha-D-galactose (R00291, EC 5.1.3.2). Catalysed by UDP-glucose 4-epimerase: UDP-N-acetylglucosamine (Y11_18311), Y11_19911.
D-Glucosamine 6-phosphate => D-Fructose 6-phosphate. D-Glucosamine 6-phosphate + H2O <=> D-Fructose 6-phosphate + Ammonia (R00765, EC 3.5.99.6). Catalysed by glucosamine-6-phosphate deaminase: Y11_18991.
UDP-N-acetyl-alpha-D-glucosamine <=> UDP-N-acetyl-D-mannosamine (R00420, EC 5.1.3.14). Catalysed by UDP-N-acetylglucosamine 2-epimerase (non-hydrolysing): Y11_33691.
N-Acetyl-D-mannosamine => N-Acetyl-D-mannosamine 6-phosphate. ATP + N-Acetyl-D-mannosamine <=> ADP + N-Acetyl-D-mannosamine 6-phosphate (R02705, EC 2.7.1.60). Catalysed by N-acylmannosamine kinase: Y11_00561.
N-Acetyl-D-mannosamine 6-phosphate <=> N-Acetyl-D-glucosamine 6-phosphate. N-Acetyl-D-glucosamine 6-phosphate <=> N-Acetyl-D-mannosamine 6-phosphate (R02087, EC 5.1.3.9). Catalysed by N-acylglucosamine-6-phosphate 2-epimerase: Y11_00541.
N-Acetyl-D-glucosamine 6-phosphate => D-Glucosamine 6-phosphate. N-Acetyl-D-glucosamine 6-phosphate + H2O <=> D-Glucosamine 6-phosphate + Acetate (R02059, EC 3.5.1.25). Catalysed by N-acetylglucosamine-6-phosphate deacetylase: Y11_19001.
N-Acetyl-D-glucosamine => N-Acetyl-D-glucosamine 6-phosphate. Protein N(pi)-phospho-L-histidine + N-Acetyl-D-glucosamine <=> Protein histidine + N-Acetyl-D-glucosamine 6-phosphate (R05199, EC 2.7.1.193). Catalysed by sugar PTS system EIIA component: Y11_00721; N-acetylglucosamine PTS system EIICBA or EIICB component: PTS (Y11_18981).
Chitobiose => N-Acetyl-D-glucosamine. Chitobiose + H2O <=> 2 N-Acetyl-D-glucosamine (R00022, EC 3.2.1.52). Catalysed by beta-N-acetylhexosaminidase: Y11_05481, Y11_25581; hexosaminidase: Y11_18941.
N-Acetylmuramic acid 6-phosphate <=> N-Acetyl-D-glucosamine 6-phosphate. (R)-Lactate + N-Acetyl-D-glucosamine 6-phosphate <=> N-Acetylmuramic acid 6-phosphate + H2O (R08555, EC 4.2.1.126). Catalysed by N-acetylmuramic acid 6-phosphate etherase: Y11_25611, Y11_42431.
N-Acetylmuramate => N-Acetylmuramic acid 6-phosphate. N-Acetylmuramate + Protein N(pi)-phospho-L-histidine <=> N-Acetylmuramic acid 6-phosphate + Protein histidine (R08559, EC 2.7.1.192). Catalysed by sugar PTS system EIIA component: Y11_00721; N-acetylmuramic acid PTS system EIICB component: PTS (Y11_25621).
alpha-D-Glucose 6-phosphate <=> beta-D-Fructose 6-phosphate (R02740, EC 5.3.1.9). Catalysed by glucose-6-phosphate isomerase: Y11_27761.
alpha-D-Glucose 6-phosphate <=> D-Fructose 6-phosphate (R13199, EC 5.3.1.9). Catalysed by glucose-6-phosphate isomerase: Y11_27761.
D-Glucose 1-phosphate <=> ADP-glucose. ATP + D-Glucose 1-phosphate <=> Diphosphate + ADP-glucose (R00948, EC 2.7.7.27). Catalysed by glucose-1-phosphate adenylyltransferase: Y11_14901, Y11_31861.
D-Glucose 1-phosphate => dTDP-glucose. dTTP + D-Glucose 1-phosphate <=> Diphosphate + dTDP-glucose (R02328, EC 2.7.7.24). Catalysed by glucose-1-phosphate thymidylyltransferase: Y11_16781, Y11_33721.
D-Mannose => D-Mannose 6-phosphate. Protein N(pi)-phospho-L-histidine + D-Mannose <=> Protein histidine + D-Mannose 6-phosphate (R02630, EC 2.7.1.191). Catalysed by mannose PTS system EIIAB component: PTS system (Y11_06301); mannose PTS system EIIC component: Y11_06291; mannose PTS system EIID component: Y11_06281.
D-Fructose => D-Fructose 6-phosphate. ATP + D-Fructose <=> ADP + D-Fructose 6-phosphate (R00760, EC 2.7.1.4). Catalysed by fructokinase: Y11_21061, Y11_30891, Y11_37871.
D-Glucose => alpha-D-Glucose 6-phosphate. Protein N(pi)-phospho-L-histidine + D-Glucose <=> Protein histidine + alpha-D-Glucose 6-phosphate (R02738, EC 2.7.1.199). Catalysed by sugar PTS system EIIA component: Y11_00721; glucose PTS system EIICB or EIICBA component: PTS (Y11_05361); maltose/glucose PTS system EIICB component: PTS system (Y11_10011).
N-Acetyl-D-galactosamine => N-Acetyl-D-galactosamine 6-phosphate. N-Acetyl-D-galactosamine + Protein N(pi)-phospho-L-histidine <=> N-Acetyl-D-galactosamine 6-phosphate + Protein histidine (R08366, EC 2.7.1.-). Catalysed by N-acetylgalactosamine PTS system EIIA component: Y11_12011; N-acetylgalactosamine PTS system EIIB component: Y11_11981; N-acetylgalactosamine PTS system EIIC component: Y11_11991; N-acetylgalactosamine PTS system EIID component: Y11_12001.
D-Galactosamine => D-Galactosamine 6-phosphate. D-Galactosamine + Protein N(pi)-phospho-L-histidine <=> D-Galactosamine 6-phosphate + Protein histidine (R08367, EC 2.7.1.-). Catalysed by N-acetylgalactosamine PTS system EIIA component: Y11_12011.

Name of this pathway: Amino sugar and nucleotide sugar metabolism - Yersinia enterocolitica subsp. palearctica Y11 (serotype:0:3)
KEGG pathway yey00520
Class: Metabolism > Glycan biosynthesis and metabolism

Modules complete in this genome
UDP-Glc biosynthesis, Glc => UDP-Glc (M00549)
UDP-Gal biosynthesis, Gal => UDP-Gal (M00554)
UDP-GlcNAc biosynthesis, prokaryotes, Fru-6P => UDP-GlcNAc (M00909)
UDP-MurNAc biosynthesis, Fru-6P => UDP-MurNAc (M00995)
